Valine, leucine, and isoleucine metabolism in an organism or community that the file does not name
Subsystem of CP038001 (sDiegoMart/coralme), a genome-scale metabolic model of an organism or community that the file does not name. It holds 17 reactions and 13 genes.
The model file names no subsystems; reactions are grouped by the subsystem or pathway that their identifiers have in BiGG, VMH, KEGG or MetaCyc, so a group may be only a fragment of its pathway.

reaction | equation | compartment | EC | gene rule | PMID
3-hydroxyisobutyryl-CoA hydrolase | H2O + (S)-3-Hydroxyisobutyryl-CoA → H+ + Coenzyme A + 3-Hydroxy-2-methylpropanoate | cytosol | 3.1.2.4 | - | -
Acetolactate synthase | H+ + 2 Pyruvate → CO2 + (S)-2-Acetolactate | cytosol | 2.2.1.6 | G_PA14_62150 and G_PA14_62160 | -
Ketol-acid reductoisomerase (2,3-dihydroxy-3-methylbutanoate) | Nicotinamide adenine dinucleotide phosphate + (R)-2,3-Dihydroxy-3-methylbutanoate ⇌ H+ + Nicotinamide adenine dinucleotide phosphate - reduced + (S)-2-Acetolactate | cytosol | 1.1.1.383, 1.1.1.86 | G_PA14_62130 | -
Acyl CoA dehydrogenase  isobutyryl CoA | O2 + 2 Isobutyryl-CoA → 2 H2O + 2 2-Methylprop-2-enoyl-CoA | cytosol | 1.3.99.2 | G_PA14_31540 | -
Dihydroxy-acid dehydratase (2,3-dihydroxy-3-methylbutanoate) | (R)-2,3-Dihydroxy-3-methylbutanoate → H2O + 3-Methyl-2-oxobutanoate | cytosol | 4.2.1.9 | G_PA14_04630 | -
2-isopropylmalate synthase | H2O + 3-Methyl-2-oxobutanoate + Acetyl-CoA → H+ + Coenzyme A + 3-Carboxy-3-hydroxy-4-methylpentanoate | cytosol | 2.3.3.13 | G_PA14_15030 | -
2-isopropylmalate hydratase | H2O + 2-Isopropylmaleate ⇌ 3-Carboxy-3-hydroxy-4-methylpentanoate | cytosol | 4.2.1.33, 4.2.1.35 | G_PA14_23750 and G_PA14_23760 | -
Valine transaminase | 2-Oxoglutarate + L-Valine ⇌ L-Glutamate + 3-Methyl-2-oxobutanoate | cytosol | 2.6.1.42, 2.6.1.6 | G_PA14_66260 | -
Isoleucine transaminase | 2-Oxoglutarate + L-Isoleucine ⇌ L-Glutamate + (S)-3-Methyl-2-oxopentanoate | cytosol | 2.6.1.42 | G_PA14_66260 | -
Leucine transaminase (irreversible) | L-Glutamate + 4-Methyl-2-oxopentanoate → 2-Oxoglutarate + L-Leucine | cytosol | 2.6.1.42, 2.6.1.6, 2.6.1.67 | G_PA14_66260 | -
3-isopropylmalate dehydrogenase | Nicotinamide adenine dinucleotide + 3-Carboxy-2-hydroxy-4-methylpentanoate → H+ + Nicotinamide adenine dinucleotide - reduced + 3-Carboxy-4-methyl-2-oxopentanoate | cytosol | 1.1.1.85 | G_PA14_23790 | -
2-Oxo-4-methyl-3-carboxypentanoate decarboxylation | H+ + 3-Carboxy-4-methyl-2-oxopentanoate → CO2 + 4-Methyl-2-oxopentanoate | cytosol | 1.1.1.85 | G_PA_s0001 | -
3-isopropylmalate dehydratase | 3-Carboxy-2-hydroxy-4-methylpentanoate ⇌ H2O + 2-Isopropylmaleate | cytosol | 4.2.1.33, 4.2.1.35 | G_PA14_23750 and G_PA14_23760 | -
L-threonine deaminase | L-Threonine → Ammonium + 2-Oxobutanoate | cytosol | 4.3.1.19 | G_PA14_04320 or G_PA14_29410 or G_PA14_04320 | -
2-aceto-2-hydroxybutanoate synthase | H+ + Pyruvate + 2-Oxobutanoate → CO2 + (S)-2-Aceto-2-hydroxybutanoate | cytosol | 2.2.1.6 | G_PA14_62150 and G_PA14_62160 | -
Ketol-acid reductoisomerase (2-Acetolactate) | H+ + Nicotinamide adenine dinucleotide phosphate - reduced + (S)-2-Aceto-2-hydroxybutanoate ⇌ Nicotinamide adenine dinucleotide phosphate + (R)-2,3-Dihydroxy-3-methylpentanoate | cytosol | 1.1.1.86 | G_PA14_62130 | -
Dihydroxy-acid dehydratase (2,3-dihydroxy-3-methylpentanoate) | (R)-2,3-Dihydroxy-3-methylpentanoate → H2O + (S)-3-Methyl-2-oxopentanoate | cytosol | 4.2.1.9, 4.2.1.96 | G_PA14_04630 | -